One subsystem of syneco_glucose_bofdat (SBGlab/GEM-Synechococcus-elongatus-PCC-7942-iMS837), a genome-scale metabolic model of Synechococcus elongatus PCC 7942 = FACHB-805: 5 reactions and 8 genes.
The model file names no subsystems; reactions are grouped by the subsystem or pathway that their identifiers have in BiGG, VMH, KEGG or MetaCyc, so a group may be only a fragment of its pathway.

1. Aspartate semialdehyde dehydrogenase  irreversible
   4-Phospho-L-aspartate + H+ + NADPH -> L-Aspartate 4-semialdehyde + NADP+ + Orthophosphate  (cytosol)
   Genes: Synpcc7942_1848

2. Alanine racemase, EC 5.1.1.1
   L-Alanine <-> D-Alanine  (cytosol)
   Genes: Synpcc7942_2201

3. Aspartate transaminase, EC 2.6.1.1
   2-Oxoglutarate + L-Aspartate <-> L-Glutamate + Oxaloacetate  (cytosol)
   Genes: Synpcc7942_2545

4. L-asparaginase, EC 3.5.1.1, 3.5.1.38, 3.5.5.4
   L-Asparagine + H2O -> L-Aspartate + ammonium ion  (cytosol)
   Genes: Synpcc7942_0166

5. Asparagine synthase (glutamine-hydrolysing), EC 6.3.5.4
   L-Aspartate + ATP + L-Glutamine + H2O -> AMP + L-Asparagine + L-Glutamate + H+ + Diphosphate  (cytosol)
   Genes: Synpcc7942_0118 and Synpcc7942_2117 and Synpcc7942_2322 and Synpcc7942_1313

Subsystem: Alanine and Aspartate Metabolism